D-Glutamine and D-glutamate metabolism in Lactobacillus gasseri
Subsystem of Lactobacillus gasseri MV-22 (Tjmoutinho/Lactobacillus), a genome-scale metabolic model of Lactobacillus gasseri. It holds 3 reactions and 2 genes.
The model file names no subsystems; reactions are grouped by the subsystem or pathway that their identifiers have in BiGG, VMH, KEGG or MetaCyc, so a group may be only a fragment of its pathway.

1. glutamate racemase (rxn00193_c), EC 5.1.1.3
   L-Glutamate <=> D-Glutamate  (cytosol)
   Genes: 559301_._5_._peg_._936

2. UDP-N-acetylmuramoyl-L-alanine:D-glutamate ligase(ADP-forming) (rxn02008_c), EC 6.3.2.9
   ATP + D-Glutamate + UDP-N-acetylmuramoyl-L-alanine => ADP + Phosphate + H+ + UDP-N-acetylmuramoyl-L-alanyl-D-glutamate  (cytosol)
   Genes: 559301_._5_._peg_._514

3. UDP-N-acetylmuramate:L-alanine ligase (ADP-forming) (rxn02286_c), EC 6.3.2.8
   ATP + L-Alanine + UDP-MurNAc => ADP + Phosphate + H+ + UDP-N-acetylmuramoyl-L-alanine  (cytosol)

Genes: 559301_._5_._peg_._514, 559301_._5_._peg_._936